Glycerolipid metabolism in an organism or community that the file does not name
Subsystem of SRR9220135.asm1 (Gibbons-Lab/2021_microbiome_course_data), a genome-scale metabolic model of an organism or community that the file does not name. It holds 3 reactions and 10 genes.
The model file names no subsystems; reactions are grouped by the subsystem or pathway that their identifiers have in BiGG, VMH, KEGG or MetaCyc, so a group may be only a fragment of its pathway.

- D-Glyceraldehyde + H+ + Nicotinamide adenine dinucleotide phosphate - reduced <=> Glycerol + Nicotinamide adenine dinucleotide phosphate in the cytosol. Alcohol dehydrogenase  glycerol  NADP (EC 1.1.1.2, 1.1.1.21, 1.1.1.372, 1.1.1.72), encoded by k141_115_79 or k141_136_24 or k141_197_1 or k141_202_5 or k141_225_28 or k141_246_11. Rhea 23592, 23593; KEGG R01041; MetaNetX MNXR95711.
- ATP + Dihydroxyacetone => ADP + Dihydroxyacetone phosphate + H+ in the cytosol. Dihydroxyacetone kinase (EC 2.7.1.29), encoded by k141_268_15 or k141_62_2. Rhea 15773, 15774; KEGG R01011; MetaNetX MNXR97361.
- D-Glyceraldehyde + H2O + Nicotinamide adenine dinucleotide => (R)-Glycerate + 2 H+ + Nicotinamide adenine dinucleotide - reduced in the cytosol. D-Glyceraldehyde dehydrogenase (EC 1.2.1.3), encoded by k141_246_13 or k141_281_51. Rhea 30783, 30784; KEGG R01752; MetaNetX MNXR100310.

Genes: k141_115_79, k141_136_24, k141_197_1, k141_202_5, k141_225_28, k141_246_11, k141_268_15, k141_62_2, k141_246_13, k141_281_51